A KEGG organism pathway
Organism: Clostridium botulinum B Eklund 17B (NRP) (Prokaryotes > Bacteria > Clostridia > Clostridium)
Projected from a reference pathway through KEGG orthologs, so not all of it need apply to this organism.

Genes:
CLL_A0379: 8-oxoguanine DNA glycosylase [K03660; EC 3.2.2.-, 4.2.99.18]
nth (CLL_A3076): endonuclease III [K10773; EC 3.2.2.-, 4.2.99.18]
ung (CLL_A3379): uracil-DNA glycosylase [K03648; EC 3.2.2.27]
CLL_A0132: DNA-3-methyladenine glycosylase [K03652; EC 3.2.2.21]
xth (CLL_A1732): exodeoxyribonuclease III [K01142; EC 3.1.11.2]
CLL_A0712: AP endonuclease, family 2 [K01151; EC 3.1.21.2]
polA (CLL_A2645): DNA polymerase I [K02335; EC 2.7.7.7]
recJ (CLL_A0784): single-stranded-DNA-specific exonuclease RecJ [K07462; EC 3.1.-.-]
ligA (CLL_A0409): DNA ligase, NAD-dependent [K01972; EC 6.5.1.2]

This pathway is Base excision repair - Clostridium botulinum B Eklund 17B (NRP).
KEGG pathway cbk03410
Class: Genetic Information Processing > Replication and repair
